Organism: Homo sapiens
Category: Metabolic

## Description
A triglyceride (TG, triacylglycerol, TAG, or triacylglyceride) is an ester derived from glycerol and three fatty acids. Triglycerides are the main constituents of body fat in humans and other animals, as well as vegetable fat. They are also present in the blood to enable the bidirectional transference of adipose fat and blood glucose from the liver, and are a major component of human skin oils. (Wikipedia) De novo biosynthesis of triglycerides is also known as the phosphatidic acid pathway, and it is mainly associated with the liver and adipose tissue. All membrane-localized enzymes are coloured dark green in the image. First, dihydroxyacetone phosphate (or glycerone phosphate) from glycolysis is used by the cytosolic enzyme glycerol-3-phosphate dehydrogenase [NAD(+)] to synthesize sn-glycerol 3-phosphate. Second, the mitochondrial outer membrane enzyme glycerol-3-phosphate acyltransferase esterifies an acyl-group to the sn-1 position of sn-glycerol 3-phosphate to form 1-acyl-sn-glycerol 3-phosphate (lysophosphatidic acid or LPA). The next three steps are localized to the endoplasmic reticulum membrane. The enzyme 1-acyl-sn-glycerol-3-phosphate acyltransferase converts LPA into phosphatidic acid (1,2-diacyl-sn-glycerol 3-phosphate) by esterifying an acyl-group to the sn-2 position of the glycerol backbone. Next, magnesium-dependent phosphatidate phosphatase catalyzes the conversion of phosphatidic acid into diacylglycerol. Last, the enzyme diacylglycerol O-acyltransferase synthesizes triacylglycerol from diacylglycerol and a fatty acyl-CoA.

## Proteins
Glycerol-3-phosphate acyltransferase 1, mitochondrial (GPAM, Q9HCL2); Glycerol-3-phosphate dehydrogenase [NAD(+)], cytoplasmic (GPD1, P21695); 1-acyl-sn-glycerol-3-phosphate acyltransferase alpha (AGPAT1, Q99943); Diacylglycerol O-acyltransferase 1 (DGAT1, O75907); Phosphatidate phosphatase LPIN1 (LPIN1, Q14693)

## Metabolites
Coenzyme A; DG(i-24:0/i-12:0/0:0); Decanoyl-CoA; Dihydroxyacetone phosphate; Glycerol 3-phosphate; Hydrogen Ion; Isododecanoyl-CoA; Isotetracosanoyl-CoA; LPA(i-24:0/0:0); NAD; NADH; PA(i-24:0/i-12:0); Phosphate; TG(i-24:0/i-12:0/10:0); Water

## Reactions
1. NADH + Dihydroxyacetone phosphate + Hydrogen Ion => NAD + Glycerol 3-phosphate; enzyme: Glycerol-3-phosphate dehydrogenase [NAD(+)], cytoplasmic (GPD1)
2. Isotetracosanoyl-CoA + Glycerol 3-phosphate => Coenzyme A + LPA(i-24:0/0:0); enzyme: Glycerol-3-phosphate acyltransferase 1, mitochondrial (GPAM)
3. Isododecanoyl-CoA + LPA(i-24:0/0:0) => Coenzyme A + PA(i-24:0/i-12:0); enzyme: 1-acyl-sn-glycerol-3-phosphate acyltransferase alpha (AGPAT1)
4. Water + PA(i-24:0/i-12:0) => Phosphate + DG(i-24:0/i-12:0/0:0); enzyme: Phosphatidate phosphatase LPIN1 (LPIN1)
5. Decanoyl-CoA + DG(i-24:0/i-12:0/0:0) => Coenzyme A + TG(i-24:0/i-12:0/10:0); enzyme: Diacylglycerol O-acyltransferase 1 (DGAT1)

## Linked pathways
Glycolysis via Dihydroxyacetone phosphate

## References
PMID 18238778, PMID 21873652, PMID 16214399, PMID 8944226, PMID 24549054, PMID 7772607, PMID 14702039, PMID 17974005

Pathway: De Novo Triacylglycerol Biosynthesis TG(i-24:0/i-12:0/10:0) (SMP0042972, PW043876)